Reactions with no subsystem in Lactobacillus jensenii IM11 (part 2 of 2)
Subsystem of Lactobacillus jensenii IM11 (Tjmoutinho/Lactobacillus), a genome-scale metabolic model of Lactobacillus jensenii IM11. It holds 237 reactions and 165 genes.

reaction | equation | compartment | EC | gene rule | PMID
rxn00558_c: D-glucose-6-phosphate aldose-ketose-isomerase | D-glucose-6-phosphate ⇌ D-fructose-6-phosphate | cytosol | 5.3.1.9 | 1434652_._3_._peg_._162 | -
rxn08936_c: Maltodextrin glucosidase (maltoheptaose) | H2O + Maltoheptaose ⇌ D-Glucose + Maltohexaose | cytosol | - | 1434652_._3_._peg_._818 | -
rxn13784_c: RNA transcription | → RNA transcription | cytosol | - | 1434652_._3_._peg_._1075 and 1434652_._3_._peg_._1076 and 1434652_._3_._peg_._1174 and 1434652_._3_._peg_._575 and 1434652_._3_._peg_._620 and 1434652_._3_._peg_._700 and 1434652_._3_._peg_._911 and 1434652_._3_._peg_._912 and 1434652_._3_._peg_._945 | -
rxn08306_c: CDP-diacylglycerol synthetase (n-C12:0) | CTP + 1,2-didodecanoyl-sn-glycerol 3-phosphate ⇌ PPi + H+ + CDP-1,2-didodecanoylglycerol | cytosol | 2.7.7.41 | 1434652_._3_._peg_._615 | -
rxn02379_c: alpha-D-Hexose 1-phosphate 1,6-phosphomutase | alpha-D-Hexose 1-phosphate ⇌ alpha-D-Hexose 6-phosphate | cytosol | 5.4.2.2 | 1434652_._3_._peg_._821 | -
rxn12643_c: aminopeptidase | H2O + Ala-Leu → L-Alanine + L-Leucine | cytosol | 3.4.13.18 | 1434652_._3_._peg_._1359 or 1434652_._3_._peg_._542 | -
rxn10294_c: isotetradecanoyl-lipoteichoic acid synthesis (n=24), linked, unsubstituted | 24 CDPglycerol + Diglucosyl-1,2 diisotetradecanoylglycerol ⇌ 24 CMP + 24 H+ + Isotetradecanoyllipoteichoic acid (n=24), linked, unsubstituted | cytosol | 2.7.8.12 | 1434652_._3_._peg_._37 | -
rxn10321_c: isotetradecanoyl-lipoteichoic acid synthesis (n=24), unlinked, D-alanine substituted | 24 ATP + 24 D-Alanine + Isotetradecanoyllipoteichoic acid (n=24), linked, unsubstituted → 24 PPi + 24 AMP + 48 H+ + Isotetradecanoyllipoteichoic acid (n=24), linked, D-alanine substituted | cytosol | - | 1434652_._3_._peg_._796 | -
rxn10303_c: isotetradecanoyl-lipoteichoic acid synthesis (n=24), linked, glucose substituted | 24 UDP-glucose + Isotetradecanoyllipoteichoic acid (n=24), linked, unsubstituted ⇌ 24 UDP + Isotetradecanoyllipoteichoic acid (n=24), linked, glucose substituted | cytosol | 2.4.1.52 | 1434652_._3_._peg_._34 | -
rxn05872_c: Secondary_alcohol:NAD+ oxidoreductase | NAD + Secondary alcohol ⇌ NADH + H+ + Ketone | cytosol | 1.1.1.1 | 1434652_._3_._peg_._265 or 1434652_._3_._peg_._95 or 1434652_._3_._peg_._96 or 1434652_._3_._peg_._97 | -
rxn13782_c: Protein biosynthesis | → Protein biosynthesis | cytosol | - | (1434652_._3_._peg_._1407 or 1434652_._3_._peg_._932) and 1434652_._3_._peg_._101 and 1434652_._3_._peg_._1162 and 1434652_._3_._peg_._1164 and 1434652_._3_._peg_._1166 and 1434652_._3_._peg_._1173 and 1434652_._3_._peg_._1214 and 1434652_._3_._peg_._138 and 1434652_._3_._peg_._1550 and 1434652_._3_._peg_._1554 and 1434652_._3_._peg_._188 and 1434652_._3_._peg_._193 and 1434652_._3_._peg_._216 and 1434652_._3_._peg_._23 and 1434652_._3_._peg_._245 and 1434652_._3_._peg_._246 and 1434652_._3_._peg_._312 and 1434652_._3_._peg_._316 and 1434652_._3_._peg_._325 and 1434652_._3_._peg_._328 and 1434652_._3_._peg_._368 and 1434652_._3_._peg_._393 and 1434652_._3_._peg_._420 and 1434652_._3_._peg_._421 and 1434652_._3_._peg_._422 and 1434652_._3_._peg_._540 and 1434652_._3_._peg_._541 and 1434652_._3_._peg_._556 and 1434652_._3_._peg_._563 and 1434652_._3_._peg_._587 and 1434652_._3_._peg_._590 and 1434652_._3_._peg_._610 and 1434652_._3_._peg_._676 and 1434652_._3_._peg_._677 and 1434652_._3_._peg_._690 and 1434652_._3_._peg_._697 and 1434652_._3_._peg_._698 and 1434652_._3_._peg_._72 and 1434652_._3_._peg_._723 and 1434652_._3_._peg_._76 and 1434652_._3_._peg_._77 and 1434652_._3_._peg_._877 and 1434652_._3_._peg_._888 and 1434652_._3_._peg_._898 and 1434652_._3_._peg_._902 and 1434652_._3_._peg_._914 and 1434652_._3_._peg_._915 and 1434652_._3_._peg_._918 and 1434652_._3_._peg_._919 and 1434652_._3_._peg_._920 and 1434652_._3_._peg_._921 and 1434652_._3_._peg_._922 and 1434652_._3_._peg_._923 and 1434652_._3_._peg_._924 and 1434652_._3_._peg_._925 and 1434652_._3_._peg_._926 and 1434652_._3_._peg_._927 and 1434652_._3_._peg_._928 and 1434652_._3_._peg_._929 and 1434652_._3_._peg_._930 and 1434652_._3_._peg_._931 and 1434652_._3_._peg_._933 and 1434652_._3_._peg_._934 and 1434652_._3_._peg_._935 and 1434652_._3_._peg_._936 and 1434652_._3_._peg_._937 and 1434652_._3_._peg_._938 and 1434652_._3_._peg_._942 and 1434652_._3_._peg_._943 and 1434652_._3_._peg_._944 and 1434652_._3_._peg_._946 and 1434652_._3_._peg_._951 and 1434652_._3_._peg_._952 and 1434652_._3_._peg_._98 and 1434652_._3_._peg_._99 | -
rxn08310_c: CDP-diacylglycerol synthetase (n-C16:1) | CTP + 1,2-dihexadec-9-enoyl-sn-glycerol 3-phosphate ⇌ PPi + H+ + CDP-1,2-dihexadec-9-enoylglycerol | cytosol | 2.7.7.41 | 1434652_._3_._peg_._615 | -
rxn10224_c: anteisopentadecanoyl-phosphatidate cytidylyltransferase | CTP + 1,2-dianteisopentadecanoyl-sn-glycerol 3-phosphate ⇌ PPi + H+ + CDP-1,2-dianteisopentadecanoylglycerol | cytosol | 2.7.7.41 | 1434652_._3_._peg_._615 | -
rxn09989_c: Maltodextrin glucosidase (dextrin) | 5 H2O + Dextrin → 6 D-Glucose | cytosol | - | 1434652_._3_._peg_._818 | -
rxn02737_c: UDPglucosamine 4-epimerase | UDP-glucosamine ⇌ UDP-galactosamine | cytosol | 5.1.3.16 | 1434652_._3_._peg_._1343 or 1434652_._3_._peg_._798 | -
rxn08025_c: Arbutin 6-phosphate glucohydrolase | H2O + Arbutin-6P ⇌ D-glucose-6-phosphate + Quinol | cytosol | 3.2.1.86 | 1434652_._3_._peg_._1011 or 1434652_._3_._peg_._1369 | -
rxn06062_c: O-Acylcarnitine acylhydrolase | H2O + O-Acylcarnitine ⇌ Carboxylic acid + H+ + Carnitine | cytosol | 3.1.1.28 | 1434652_._3_._peg_._442 | -
rxn09992_c: 6-phospho-beta-glucosidase | H2O + Salicin-6P → D-glucose-6-phosphate + Saligenin | cytosol | - | 1434652_._3_._peg_._1011 or 1434652_._3_._peg_._1369 | -
rxn00265_c: citrate oxaloacetate-lyase (forming acetate from the pro-S carboxymethyl group of citrate) | Citrate ⇌ Acetate + Oxaloacetate | cytosol | 4.1.3.6 | 1434652_._3_._peg_._667 or 1434652_._3_._peg_._668 or 1434652_._3_._peg_._666 | -
rxn01754_c: ATP:erythritol 4-phosphotransferase | ATP + Phycite ⇌ ADP + D-Erythritol 4-phosphate | cytosol | 2.7.1.27 | 1434652_._3_._peg_._815 | -
rxn04132_c: rxn04132 | H2O + 5-Hydroxyisourate → CO2 + H+ + (R)-Allantoin | cytosol | - | - | -
rxn10296_c: anteisopentadecanoyl-lipoteichoic acid synthesis (n=24), linked, unsubstituted | 24 CDPglycerol + Diglucosyl-1,2 dianteisopentadecanoylglycerol ⇌ 24 CMP + 24 H+ + Anteisopentadecanoyllipoteichoic acid (n=24), linked, unsubstituted | cytosol | 2.7.8.12 | 1434652_._3_._peg_._37 | -
rxn10305_c: anteisopentadecanoyl-lipoteichoic acid synthesis (n=24), linked, glucose substituted | 24 UDP-glucose + Anteisopentadecanoyllipoteichoic acid (n=24), linked, unsubstituted ⇌ 24 UDP + Anteisopentadecanoyllipoteichoic acid (n=24), linked, glucose substituted | cytosol | 2.4.1.52 | 1434652_._3_._peg_._34 | -
rxn10323_c: anteisopentadecanoyl-lipoteichoic acid synthesis (n=24), unlinked, D-alanine substituted | 24 ATP + 24 D-Alanine + Anteisopentadecanoyllipoteichoic acid (n=24), linked, unsubstituted → 24 PPi + 24 AMP + 47 H+ + Anteisopentadecanoyllipoteichoic acid (n=24), linked, D-alanine substituted | cytosol | - | 1434652_._3_._peg_._796 | -
rxn06197_c: ATP:protein-L-histidine N(pi)-phosphotransferase | ATP + Protein histidine ⇌ ADP + H+ + Protein N-pros-phosphohistidine | cytosol | 2.7.13.1 | 1434652_._3_._peg_._523 | -
rxn08312_c: CDP-diacylglycerol synthetase (n-C18:1) | CTP + 1,2-dioctadec-11-enoyl-sn-glycerol 3-phosphate ⇌ PPi + H+ + CDP-1,2-dioctadec-11-enoylglycerol | cytosol | 2.7.7.41 | 1434652_._3_._peg_._615 | -
rxn06750_c: rxn06750 | CMP-N-acetylneuraminate + GM2 ⇌ CMP + H+ + GD2 | cytosol | 2.4.99.8 | 1434652_._3_._peg_._549 | -
rxn08309_c: CDP-diacylglycerol synthetase (n-C16:0) | CTP + 1,2-dihexadecanoyl-sn-glycerol 3-phosphate ⇌ PPi + H+ + CDP-1,2-dihexadecanoylglycerol | cytosol | 2.7.7.41 | 1434652_._3_._peg_._615 | -
rxn06870_c: [Protein]-L-serine epimerase | Protein serine ⇌ [Protein]-D-serine | cytosol | 5.1.1.16 | 1434652_._3_._peg_._400 | -
rxn00773_c: ADP:D-ribose-5-phosphate adenylyltransferase | ADP + ribose-5-phosphate ⇌ Phosphate + ADPribose | cytosol | 2.7.7.35 | 1434652_._3_._peg_._38 | -
rxn10295_c: isopentadecanoyl-lipoteichoic acid synthesis (n=24), linked, unsubstituted | 24 CDPglycerol + Diglucosyl-1,2 diisopentadecanoylglycerol ⇌ 24 CMP + 24 H+ + Isopentadecanoyllipoteichoic acid (n=24), linked, unsubstituted | cytosol | 2.7.8.12 | 1434652_._3_._peg_._37 | -
rxn10304_c: isopentadecanoyl-lipoteichoic acid synthesis (n=24), linked, glucose substituted | 24 UDP-glucose + Isopentadecanoyllipoteichoic acid (n=24), linked, unsubstituted ⇌ 24 UDP + Isopentadecanoyllipoteichoic acid (n=24), linked, glucose substituted | cytosol | 2.4.1.52 | 1434652_._3_._peg_._34 | -
rxn10322_c: isopentadecanoyl-lipoteichoic acid synthesis (n=24), unlinked, D-alanine substituted | 24 ATP + 24 D-Alanine + Isopentadecanoyllipoteichoic acid (n=24), linked, unsubstituted → 24 PPi + 24 AMP + 48 H+ + Isopentadecanoyllipoteichoic acid (n=24), linked, D-alanine substituted | cytosol | - | 1434652_._3_._peg_._796 | -
rxn06728_c: CMP-N-acetylneuraminate:alpha-N-acetylneuraminyl-2,3-beta-D-galactoside alpha-2,8-N-acetylneuraminyltransferase | CMP-N-acetylneuraminate + alpha-N-Acetylneuraminyl-2,3-beta-D-galactosyl-R ⇌ CMP + H+ + alpha-N-Acetylneuraminyl-2,8-alpha-N-acetylneuraminyl-2,3-beta-D- galactosyl-R | cytosol | 2.4.99.8 | 1434652_._3_._peg_._549 | -
rxn02391_c: Lysolecithin 2,3-acylmutase | 3-Lysolecithin ⇌ 2-Lysolecithin | cytosol | 5.4.1.1 | 1434652_._3_._peg_._502 | -
rxn10223_c: isopentadecanoyl-phosphatidate cytidylyltransferase | CTP + 1,2-diisopentadecanoyl-sn-glycerol 3-phosphate ⇌ PPi + H+ + CDP-1,2-diisopentadecanoylglycerol | cytosol | 2.7.7.41 | 1434652_._3_._peg_._615 | -
rxn01480_c: 3-Hydroxy-2-methylpropanoate:NAD+ oxidoreductase | NAD + 3-Hydroxyisobutyrate ⇌ NADH + H+ + 3-Oxo-2-methylpropanoate | cytosol | 1.1.1.31 | 1434652_._3_._peg_._1198 | -
rxn00608_c: 6-phospho-beta-D-glucosyl-(1->4)-D-glucose 6-phosphoglucohydrolase | H2O + cellobiose 6-phoshate → D-Glucose + D-glucose-6-phosphate | cytosol | 3.2.1.86 | (1434652_._3_._peg_._1011 or 1434652_._3_._peg_._1369) or (1434652_._3_._peg_._1011 or 1434652_._3_._peg_._1369) | -
rxn10290_c: myristoyl-lipoteichoic acid synthesis (n=24), linked, unsubstituted | 24 CDPglycerol + Diglucosyl-1,2 dimyristoylglycerol ⇌ 24 CMP + 24 H+ + Myristoyllipoteichoic acid (n=24), linked, unsubstituted | cytosol | 2.7.8.12 | 1434652_._3_._peg_._37 | -
rxn10317_c: myristoyl-lipoteichoic acid synthesis (n=24), unlinked, D-alanine substituted | 24 ATP + 24 D-Alanine + Myristoyllipoteichoic acid (n=24), linked, unsubstituted → 24 PPi + 24 AMP + 50 H+ + Myristoyllipoteichoic acid (n=24), linked, D-alanine substituted | cytosol | - | 1434652_._3_._peg_._796 | -
rxn10299_c: myristoyl-lipoteichoic acid synthesis (n=24), linked, glucose substituted | 24 UDP-glucose + Myristoyllipoteichoic acid (n=24), linked, unsubstituted ⇌ 24 UDP + Myristoyllipoteichoic acid (n=24), linked, glucose substituted | cytosol | 2.4.1.52 | 1434652_._3_._peg_._34 | -
rxn03409_c: Undecaprenyl-diphospho-N-acetylmuramoyl-(N-acetylglucosamine)- | ATP + NH3 + Undecaprenyl-diphospho-N-acetylmuramoyl--N-acetylglucosamine-L-ala-D-glu-meso-2-6-diaminopimeloyl-D-ala-D-ala → ADP + Phosphate + H+ + Undecaprenyl-diphospho-N-acetylmuramoyl-(N-acetylglucosamine)-L-alanyl-D-glutaminyl-meso-2,6-diaminopimeloyl-D-alanyl-D-alanine | cytosol | 6.3.1.2 | 1434652_._3_._peg_._64 | -
rxn10192_c: CDP-glycerol:poly(glycerophosphate) glycerophosphotransferase | 45 CDPglycerol + N-Acetyl-beta-D-mannosaminyl-1,4-N-acetyl-D- glucosaminyldiphosphoundecaprenol ⇌ 45 CMP + 45 H+ + Prenol-45n teichoic acid | cytosol | 2.7.8.12 | 1434652_._3_._peg_._37 and 1434652_._3_._peg_._37 | -
rxn10193_c: Poly(glycerol-phosphate) alpha-glucosyltransferase | 45 UDP-glucose + Prenol-45n teichoic acid ⇌ 45 UDP + Prenol-45n teichoic acid-glucose substituted | cytosol | 2.4.1.52 | 1434652_._3_._peg_._34 | -
rxn10191_c: D-alanine-poly(phosphoribitol) ligase | 45 ATP + 45 D-Alanine + Prenol-45n teichoic acid → 45 PPi + 45 AMP + 90 H+ + Prenol-45n teichoic acid-alanine substituted | cytosol | 6.1.1.13 | 1434652_._3_._peg_._793 and 1434652_._3_._peg_._794 and 1434652_._3_._peg_._796 | -
rxn10052_c: adenylate kinase (Inorganic triphosphate) | AMP + Triphosphate ⇌ ADP + PPi | cytosol | - | 1434652_._3_._peg_._940 | -
rxn04133_c: rxn04133 | H2O + 5-Hydroxyisourate → CO2 + H+ + Allantoin | cytosol | - | - | -
rxn10289_c: palmitoyl-lipoteichoic acid synthesis (n=24), linked, unsubstituted | 24 CDPglycerol + Diglucosyl-1,2 dipalmitoylglycerol ⇌ 24 CMP + 24 H+ + Palmitoyllipoteichoic acid (n=24), linked, unsubstituted | cytosol | 2.7.8.12 | 1434652_._3_._peg_._37 | -
rxn10298_c: palmitoyl-lipoteichoic acid synthesis (n=24), linked, glucose substituted | 24 UDP-glucose + Palmitoyllipoteichoic acid (n=24), linked, unsubstituted ⇌ 24 UDP + Palmitoyllipoteichoic acid (n=24), linked, glucose substituted | cytosol | 2.4.1.52 | 1434652_._3_._peg_._34 | -
rxn10316_c: palmitoyl-lipoteichoic acid synthesis (n=24), unlinked, D-alanine substituted | 24 ATP + 24 D-Alanine + Palmitoyllipoteichoic acid (n=24), linked, unsubstituted → 24 PPi + 24 AMP + 48 H+ + Palmitoyllipoteichoic acid (n=24), linked, D-alanine substituted | cytosol | - | 1434652_._3_._peg_._796 | -
rxn09296_c: hydrogen peroxide reductase (thioredoxin) | H2O2 + trdrd → 2 H2O + trdox | cytosol | 1.11.1.- | Thioredoxin | -
rxn06759_c: rxn06759 | CMP-N-acetylneuraminate + GM1 ⇌ CMP + H+ + GD1b | cytosol | 2.4.99.8 | 1434652_._3_._peg_._549 | -
rxn08307_c: CDP-diacylglycerol synthetase (n-C14:0) | CTP + 1,2-ditetradecanoyl-sn-glycerol 3-phosphate ⇌ PPi + H+ + CDP-1,2-ditetradecanoylglycerol | cytosol | 2.7.7.41 | 1434652_._3_._peg_._615 | -
rxn12225_c: 2-octaprenylphenol hydroxylase | O2 + 2 2-Octaprenylphenol → 2 2-Octaprenyl-6-hydroxyphenol | cytosol | - | - | -
rxn08815_c: Lysophospholipase L1 (2-acylglycerophosphoglycerol, n-C18:0) (periplasm) | H+ + ocdca + Glycerophosphoglycerol → H2O + 1-Acyl-sn-glycero-3-phosphoglycerol octadecanoyl | cytosol | 3.1.1.5 | - | -
rxn09163_c: Phospholipase A2 (phosphatidylglycerol, n-C18:0) (periplasm) | H+ + ocdca + 1-Acyl-sn-glycero-3-phosphoglycerol octadecanoyl → H2O + Phosphatidylglycerol dioctadecanoyl | cytosol | 3.1.1.4 | - | -
rxn10336_c: stearoyl-cardiolipin synthase | 2 Phosphatidylglycerol dioctadecanoyl → Glycerol + Stearoylcardiolipin (B. subtilis) | cytosol | - | - | -
rxn00137_c: Adenosine 3',5'-bisphosphate 3'-phosphohydrolase | H2O + Adenosine 3-5-bisphosphate → Phosphate + AMP | cytosol | 3.1.3.7 | - | -
rxn10197_c: TECA4S | H2O + 30 UDP-glucose + 30 UDP-N-acetyl-D-galactosamine → 30 UDP + 30 H+ + 30 UMP + tcam | cytosol | - | - | -
rxn03891_c: trans-hexaprenyltranstransferase | Isopentenyldiphosphate + all-trans-Hexaprenyl diphosphate → PPi + H+ + all-trans-Heptaprenyl diphosphate | cytosol | 2.5.1.-, 2.5.1.30 | - | -
rxn12008_c: rxn12008 | Isopentenyldiphosphate + all-trans-Heptaprenyl diphosphate → PPi + H+ + Farnesylfarnesylgeraniol | cytosol | 2.5.1.- | - | -
rxn02268_c: (S)-2-methylbutanoyl-CoA:oxygen 2,3-oxidoreductase | 2 H2O + 2 Tiglyl-CoA → O2 + 2 2-Methylbutyryl-CoA | cytosol | 1.3.99.2 | - | -
rxn05358_c: 2-methylbutanoyl-CoA:[acyl-carrier-protein] transferase | 2-Methylbutyryl-CoA + ACP → CoA + H+ + 2-methylbutyryl-ACP | cytosol | 2.3.1.0 | - | -
rxn05359_c: 4-methyl-3-oxo-hexanoyl-ACP:malonyl-[acyl-carrier-protein] C-acyltransferase (decarboxylating) | Malonyl-acyl-carrierprotein- + 2-methylbutyryl-ACP → CO2 + ACP + 4-methyl-3-oxo-hexanoyl-ACP | cytosol | 2.3.1.0 | - | -
rxn10954_c: Fatty acid biosynthesis (n-C18:0) | 8 H2O + 16 NADP + 7 CO2 + 7 ACP + Octadecanoyl-ACP → 16 NADPH + 15 H+ + Acetoacetyl-ACP + 7 Malonyl-acyl-carrierprotein- | cytosol | - | - | -
rxn05404_c: 13-methyl-tetra-decanoyl-ACP:malonyl-[acyl-carrier-protein] C-acyltransferase (decarboxylating) | Malonyl-acyl-carrierprotein- + 13-methyl-tetra-decanoyl-ACP → CO2 + ACP + 15-methyl-3-oxo-hexa-decanoyl-ACP | cytosol | 2.3.1.0 | - | -
rxn05383_c: 3-methylbutanoyl-CoA:[acyl-carrier-protein] transferase | Isovaleryl-CoA + ACP → CoA + H+ + isovaleryl-ACP | cytosol | 2.3.1.0 | - | -
rxn05384_c: 3-methylbutanoyl-ACP:malonyl-[acyl-carrier-protein] C-acyltransferase (decarboxylating) | Malonyl-acyl-carrierprotein- + isovaleryl-ACP → CO2 + ACP + 5-methyl-3-oxo-hexanoyl-ACP | cytosol | 2.3.1.0 | - | -
rxn05385_c: 5-methyl-3-oxo-hexanoyl-ACP:NADP+ oxidoreductase | NADPH + H+ + 5-methyl-3-oxo-hexanoyl-ACP → NADP + 5-methyl-3-hydroxy-hexanoyl-ACP | cytosol | 1.1.1.0 | - | -
rxn05386_c: 5-methyl-3-hydroxy-hexanoyl-ACP hydro-lyase | 5-methyl-3-hydroxy-hexanoyl-ACP → H2O + 5-methyl-trans-hex-2-enoyl-ACP | cytosol | 4.2.1.0 | - | -
rxn05387_c: 5-methyl-trans-hex-2-enoyl-ACP:NADP+ oxidoreductase (A-specific) | NADPH + H+ + 5-methyl-trans-hex-2-enoyl-ACP → NADP + 5-methyl-hexanoyl-ACP | cytosol | 1.3.1.0 | - | -
rxn05388_c: 5-methyl-hexanoyl-ACP:malonyl-[acyl-carrier-protein] C-acyltransferase (decarboxylating) | Malonyl-acyl-carrierprotein- + 5-methyl-hexanoyl-ACP → CO2 + ACP + 7-methyl-3-oxo-octanoyl-ACP | cytosol | 2.3.1.0 | - | -
rxn05389_c: 7-methyl-3-oxo-octanoyl-ACP:NADP+ oxidoreductase | NADPH + H+ + 7-methyl-3-oxo-octanoyl-ACP → NADP + 7-methyl-3-hydroxy-octanoyl-ACP | cytosol | 1.1.1.0 | - | -
rxn05390_c: 7-methyl-3-hydroxy-octanoyl-ACP hydro-lyase | 7-methyl-3-hydroxy-octanoyl-ACP → H2O + 7-methyl-trans-oct-2-enoyl-ACP | cytosol | 4.2.1.0 | - | -
rxn05391_c: 7-methyl-trans-oct-2-enoyl-ACP:NADP+ oxidoreductase (A-specific) | NADPH + H+ + 7-methyl-trans-oct-2-enoyl-ACP → NADP + 7-methyl-octanoyl-ACP | cytosol | 1.3.1.0 | - | -
rxn05392_c: 7-methyl-octanoyl-ACP:malonyl-[acyl-carrier-protein] C-acyltransferase (decarboxylating) | Malonyl-acyl-carrierprotein- + 7-methyl-octanoyl-ACP → CO2 + ACP + 9-methyl-3-oxo-decanoyl-ACP | cytosol | 2.3.1.0 | - | -
rxn05393_c: 9-methyl-3-oxo-decanoyl-ACP:NADP+ oxidoreductase | NADPH + H+ + 9-methyl-3-oxo-decanoyl-ACP → NADP + 9-methyl-3-hydroxy-decanoyl-ACP | cytosol | 1.1.1.0 | - | -
rxn05394_c: 9-methyl-3-hydroxy-decanoyl-ACP hydro-lyase | 9-methyl-3-hydroxy-decanoyl-ACP → H2O + 9-methyl-trans-dec-2-enoyl-ACP | cytosol | 4.2.1.0 | - | -
rxn05395_c: 9-methyl-trans-dec-2-enoyl-ACP:NADP+ oxidoreductase (A-specific) | NADPH + H+ + 9-methyl-trans-dec-2-enoyl-ACP → NADP + 9-methyl-decanoyl-ACP | cytosol | 1.3.1.0 | - | -
rxn05396_c: 9-methyl-decanoyl-ACP:malonyl-[acyl-carrier-protein] C-acyltransferase (decarboxylating) | Malonyl-acyl-carrierprotein- + 9-methyl-decanoyl-ACP → CO2 + ACP + 11-methyl-3-oxo-dodecanoyl-ACP | cytosol | 2.3.1.0 | - | -
rxn05397_c: 11-methyl-3-oxo-dodecanoyl-ACP:NADP+ oxidoreductase | NADPH + H+ + 11-methyl-3-oxo-dodecanoyl-ACP → NADP + 11-methyl-3-hydroxy-dodecanoyl-ACP | cytosol | 1.1.1.0 | - | -
rxn05398_c: 11-methyl-3-hydroxy-dodecanoyl-ACP hydro-lyase | 11-methyl-3-hydroxy-dodecanoyl-ACP → H2O + 11-methyl-trans-dodec-2-enoyl-ACP | cytosol | 4.2.1.0 | - | -
rxn05399_c: 11-methyl-trans-dodec-2-enoyl-ACP:NADP+ oxidoreductase (A-specific) | NADPH + H+ + 11-methyl-trans-dodec-2-enoyl-ACP → NADP + 11-methyl-dodecanoyl-ACP | cytosol | 1.3.1.0 | - | -
rxn05400_c: 11-methyl-dodecanoyl-ACP:malonyl-[acyl-carrier-protein] C-acyltransferase (decarboxylating) | Malonyl-acyl-carrierprotein- + 11-methyl-dodecanoyl-ACP → CO2 + ACP + 13-methyl-3-oxo-tetra-decanoyl-ACP | cytosol | 2.3.1.0 | - | -
rxn05401_c: 13-methyl-3-oxo-tetra-decanoyl-ACP:NADP+ oxidoreductase | NADPH + H+ + 13-methyl-3-oxo-tetra-decanoyl-ACP → NADP + 13-methyl-3-hydroxy-tetra-decanoyl-ACP | cytosol | 1.1.1.0 | - | -
rxn05402_c: 13-methyl-3-hydroxy-tetra-decanoyl-ACP hydro-lyase | 13-methyl-3-hydroxy-tetra-decanoyl-ACP → H2O + 13-methyl-trans-tetra-dec-2-enoyl-ACP | cytosol | 4.2.1.0 | - | -
rxn05403_c: 13-methyl-trans-tetra-dec-2-enoyl-ACP:NADP+ oxidoreductase (A-specific) | NADPH + H+ + 13-methyl-trans-tetra-dec-2-enoyl-ACP → NADP + 13-methyl-tetra-decanoyl-ACP | cytosol | 1.3.1.0 | - | -
rxn05405_c: 15-methyl-3-oxo-hexa-decanoyl-ACP:NADP+ oxidoreductase | NADPH + H+ + 15-methyl-3-oxo-hexa-decanoyl-ACP → NADP + 15-methyl-3-hydroxy-hexa-decanoyl-ACP | cytosol | 1.1.1.0 | - | -
rxn05406_c: 15-methyl-3-hydroxy-hexa-decanoyl-ACP hydro-lyase | 15-methyl-3-hydroxy-hexa-decanoyl-ACP → H2O + 15-methyl-trans-hexa-dec-2-enoyl-ACP | cytosol | 4.2.1.0 | - | -
rxn05407_c: 15-methyl-trans-hexa-dec-2-enoyl-ACP:NADP+ oxidoreductase (A-specific) | NADPH + H+ + 15-methyl-trans-hexa-dec-2-enoyl-ACP → NADP + 15-methyl-hexa-decanoyl-ACP | cytosol | 1.3.1.0 | - | -
rxn05454_c: 15-methyl-hexa-decanoyl-ACP:[acyl-carrier-protein] transferase | CoA + 2 H+ + 15-methyl-hexa-decanoyl-ACP → fa11coa + ACP | cytosol | 2.3.1.0 | - | -
rxn05367_c: 6-methyl-octanoyl-ACP:malonyl-[acyl-carrier-protein] C-acyltransferase (decarboxylating) | Malonyl-acyl-carrierprotein- + 6-methyl-octanoyl-ACP → CO2 + ACP + 8-methyl-3-oxo-decanoyl-ACP | cytosol | 2.3.1.0 | - | -
rxn05368_c: 8-methyl-3-oxo-decanoyl-ACP:NADP+ oxidoreductase | NADPH + H+ + 8-methyl-3-oxo-decanoyl-ACP → NADP + 8-methyl-3-hydroxy-decanoyl-ACP | cytosol | 1.1.1.0 | - | -
rxn05369_c: 8-methyl-3-hydroxy-decanoyl-ACP hydro-lyase | 8-methyl-3-hydroxy-decanoyl-ACP → H2O + 8-methyl-trans-dec-2-enoyl-ACP | cytosol | 4.2.1.0 | - | -
rxn05370_c: 8-methyl-trans-dec-2-enoyl-ACP:NADP+ oxidoreductase (A-specific) | NADPH + H+ + 8-methyl-trans-dec-2-enoyl-ACP → NADP + 8-methyl-decanoyl-ACP | cytosol | 1.3.1.0 | - | -
rxn05371_c: 8-methyl-decanoyl-ACP:malonyl-[acyl-carrier-protein] C-acyltransferase (decarboxylating) | Malonyl-acyl-carrierprotein- + 8-methyl-decanoyl-ACP → CO2 + ACP + 10-methyl-3-oxo-dodecanoyl-ACP | cytosol | 2.3.1.0 | - | -
rxn05372_c: 10-methyl-3-oxo-dodecanoyl-ACP:NADP+ oxidoreductase | NADPH + H+ + 10-methyl-3-oxo-dodecanoyl-ACP → NADP + 10-methyl-3-hydroxy-dodecanoyl-ACP | cytosol | 1.1.1.0 | - | -
rxn05373_c: 10-methyl-3-hydroxy-dodecanoyl-ACP hydro-lyase | 10-methyl-3-hydroxy-dodecanoyl-ACP → H2O + 10-methyl-trans-dodec-2-enoyl-ACP | cytosol | 4.2.1.0 | - | -
rxn05374_c: 10-methyl-trans-dodec-2-enoyl-ACP:NADP+ oxidoreductase (A-specific) | NADPH + H+ + 10-methyl-trans-dodec-2-enoyl-ACP → NADP + 10-methyl-dodecanoyl-ACP | cytosol | 1.3.1.0 | - | -
rxn05375_c: 10-methyl-dodecanoyl-ACP:malonyl-[acyl-carrier-protein] C-acyltransferase (decarboxylating) | Malonyl-acyl-carrierprotein- + 10-methyl-dodecanoyl-ACP → CO2 + ACP + 12-methyl-3-oxo-tetra-decanoyl-ACP | cytosol | 2.3.1.0 | - | -
rxn05376_c: 12-methyl-3-oxo-tetra-decanoyl-ACP:NADP+ oxidoreductase | NADPH + H+ + 12-methyl-3-oxo-tetra-decanoyl-ACP → NADP + 12-methyl-3-hydroxy-tetra-decanoyl-ACP | cytosol | 1.1.1.0 | - | -
rxn05377_c: 12-methyl-3-hydroxy-tetra-decanoyl-ACP hydro-lyase | 12-methyl-3-hydroxy-tetra-decanoyl-ACP → H2O + 12-methyl-trans-tetra-dec-2-enoyl-ACP | cytosol | 4.2.1.0 | - | -
rxn05378_c: 12-methyl-trans-tetra-dec-2-enoyl-ACP:NADP+ oxidoreductase (A-specific) | NADPH + H+ + 12-methyl-trans-tetra-dec-2-enoyl-ACP → NADP + 12-methyl-tetra-decanoyl-ACP | cytosol | 1.3.1.0 | - | -
rxn05379_c: 12-methyl-tetra-decanoyl-ACP:malonyl-[acyl-carrier-protein] C-acyltransferase (decarboxylating) | Malonyl-acyl-carrierprotein- + 12-methyl-tetra-decanoyl-ACP → CO2 + ACP + 14-methyl-3-oxo-hexa-decanoyl-ACP | cytosol | 2.3.1.0 | - | -
rxn05380_c: 14-methyl-3-oxo-hexa-decanoyl-ACP:NADP+ oxidoreductase | NADPH + H+ + 14-methyl-3-oxo-hexa-decanoyl-ACP → NADP + 14-methyl-3-hydroxy-hexa-decanoyl-ACP | cytosol | 1.1.1.0 | - | -
rxn05381_c: 14-methyl-3-hydroxy-hexa-decanoyl-ACP hydro-lyase | 14-methyl-3-hydroxy-hexa-decanoyl-ACP → H2O + 14-methyl-trans-hexa-dec-2-enoyl-ACP | cytosol | 4.2.1.0 | - | -
rxn05382_c: 14-methyl-trans-hexa-dec-2-enoyl-ACP:NADP+ oxidoreductase (A-specific) | NADPH + H+ + 14-methyl-trans-hexa-dec-2-enoyl-ACP → NADP + 14-methyl-hexa-decanoyl-ACP | cytosol | 1.3.1.0 | - | -
rxn05452_c: 14-methyl-hexa-decanoyl-ACP:[acyl-carrier-protein] transferase | CoA + 2 H+ + 14-methyl-hexa-decanoyl-ACP → fa12coa + ACP | cytosol | 2.3.1.0 | - | -
rxn05363_c: 4-methyl-hexanoyl-ACP:malonyl-[acyl-carrier-protein] C-acyltransferase (decarboxylating) | Malonyl-acyl-carrierprotein- + 4-methyl-hexanoyl-ACP → CO2 + ACP + 6-methyl-3-oxo-octanoyl-ACP | cytosol | 2.3.1.0 | - | -
rxn05364_c: 6-methyl-3-oxo-octanoyl-ACP:NADP+ oxidoreductase | NADPH + H+ + 6-methyl-3-oxo-octanoyl-ACP → NADP + 6-methyl-3-hydroxy-octanoyl-ACP | cytosol | 1.1.1.0 | - | -
rxn05365_c: 6-methyl-3-hydroxy-octanoyl-ACP hydro-lyase | 6-methyl-3-hydroxy-octanoyl-ACP → H2O + 6-methyl-trans-oct-2-enoyl-ACP | cytosol | 4.2.1.0 | - | -
rxn05366_c: 6-methyl-trans-oct-2-enoyl-ACP:NADP+ oxidoreductase (A-specific) | NADPH + H+ + 6-methyl-trans-oct-2-enoyl-ACP → NADP + 6-methyl-octanoyl-ACP | cytosol | 1.3.1.0 | - | -
rxn05360_c: 4-methyl-3-oxo-hexanoyl-ACP:NADP+ oxidoreductase | NADPH + H+ + 4-methyl-3-oxo-hexanoyl-ACP → NADP + 4-methyl-3-hydroxy-hexanoyl-ACP | cytosol | 1.1.1.0 | - | -
rxn05361_c: 4-methyl-3-hydroxy-hexanoyl-ACP hydro-lyase | 4-methyl-3-hydroxy-hexanoyl-ACP → H2O + 4-methyl-trans-hex-2-enoyl-ACP | cytosol | 4.2.1.0 | - | -
rxn05362_c: 4-methyl-trans-hex-2-enoyl-ACP:NADP+ oxidoreductase (A-specific) | NADPH + H+ + 4-methyl-trans-hex-2-enoyl-ACP → NADP + 4-methyl-hexanoyl-ACP | cytosol | 1.3.1.0 | - | -
rxn08843_c: Lysophospholipase L2 (2-acylglycerophosphoethanolamine, n-C18:0) | H+ + Glycerophosphoethanolamine + ocdca → H2O + 2-Acyl-sn-glycero-3-phosphoethanolamine (n-C18:0) | cytosol | 3.1.1.5 | - | -
rxn09135_c: Phospholipase A1 (phosphatidylethanolamine, n-C18:0) (periplasm) | H+ + ocdca + 2-Acyl-sn-glycero-3-phosphoethanolamine (n-C18:0) → H2O + phosphatidylethanolamine dioctadecanoyl | cytosol | 3.1.1.32 | - | -
rxn00953_c: L-Serine hydro-lyase (adding homocysteine) | L-Serine + Homocysteine → H2O + Cystathionine | cytosol | 4.2.1.22 | - | -
rxn12224_c: 2-octaprenyl-6-methoxyphenol hydroxylase | O2 + 2-Octaprenyl-6-methoxyphenol → H2O + 2-Octaprenyl-6-methoxy-1,4-benzoquinone | cytosol | - | - | -
rxn08971_c: NADH dehydrogenase (menaquinone-8 & 0 protons) | NADH + H+ + Menaquinone 8 → NAD + Menaquinol 8 | cytosol | 1.6.5.3 | 1434652_._3_._peg_._1200 | -
rxn08793_c: L-Lactate dehydrogenase (menaquinone) | L-Lactate + Menaquinone 8 → Pyruvate + Menaquinol 8 | cytosol | 1.1.2.3 | 1434652_._3_._peg_._662 | -
rxn13661_c: S-adenosylmethione:2-demthylmenaquinone methyltransferase (menaquinone 7) | S-Adenosyl-homocysteine + H+ + Menaquinone 7 → S-Adenosyl-L-methionine + 2dmmq7 | cytosol | - | - | -
rxn10094_c: S-adenosylmethione:2-demethylmenaquinone methyltransferase | S-Adenosyl-L-methionine + 2-Demethylmenaquinone 8 → S-Adenosyl-homocysteine + H+ + Menaquinone 8 | cytosol | - | - | -
rxn05267_c: 1,4-dihydroxy-2-naphthoate octaprenyltransferase | NADH + CO2 + PPi + H+ + 2dmmq7 → NAD + 1-4-Dihydroxy-2-naphthoate + all-trans-Heptaprenyl diphosphate | cytosol | - | - | -